# Metabolic pathways - Flavobacterium soyae (part 1 of 4)
KEGG pathway fsf01100
Organism: Flavobacterium soyae (Prokaryotes > Bacteria > Bacteroidota > Flavobacterium)
Genes are placed on KEGG's reference pathway by orthology. The organism may not use every step.
Only part of this genome's gene assignments is listed here.
Class: Pathway map

Fatty acid biosynthesis, elongation (module M00083, complete in this genome)
1. Acetyl-[acyl-carrier protein] + Malonyl-[acyl-carrier protein] <=> Acetoacetyl-[acp]. Acetyl-[acyl-carrier protein] + Malonyl-[acyl-carrier protein] <=> Acetoacetyl-[acp] + CO2 + Acyl-carrier protein (R04355, EC 2.3.1.179). Catalysed by 3-oxoacyl-[acyl-carrier-protein] synthase II: fabF (AABD74_05620).
2. Acetoacetyl-[acp] <=> (3R)-3-Hydroxybutanoyl-[acyl-carrier protein]. (3R)-3-Hydroxybutanoyl-[acyl-carrier protein] + NADP+ <=> Acetoacetyl-[acp] + NADPH + H+ (R04533, EC 1.1.1.100). Catalysed by 3-oxoacyl-[acyl-carrier protein] reductase: fabG (AABD74_05380), fabG (AABD74_16005).
3. (3R)-3-Hydroxybutanoyl-[acyl-carrier protein] <=> But-2-enoyl-[acyl-carrier protein]. Reaction R04428.
4. But-2-enoyl-[acyl-carrier protein] <=> Butyryl-[acp]. Butyryl-[acp] + NAD+ <=> But-2-enoyl-[acyl-carrier protein] + NADH + H+ (R04429, EC 1.3.1.9). Catalysed by enoyl-[acyl-carrier protein] reductase / trans-2-enoyl-CoA reductase (NAD+): fabV (AABD74_13715).
5. Butyryl-[acp] + Malonyl-[acyl-carrier protein] <=> 3-Oxohexanoyl-[acp]. Butyryl-[acp] + Malonyl-[acyl-carrier protein] <=> 3-Oxohexanoyl-[acp] + CO2 + Acyl-carrier protein (R04952, EC 2.3.1.179). Catalysed by 3-oxoacyl-[acyl-carrier-protein] synthase II: fabF.
6. 3-Oxohexanoyl-[acp] <=> (3R)-3-Hydroxyhexanoyl-[acyl-carrier protein]. (3R)-3-Hydroxyhexanoyl-[acyl-carrier protein] + NADP+ <=> 3-Oxohexanoyl-[acp] + NADPH + H+ (R04953, EC 1.1.1.100). Catalysed by 3-oxoacyl-[acyl-carrier protein] reductase: fabG.
7. (3R)-3-Hydroxyhexanoyl-[acyl-carrier protein] <=> trans-Hex-2-enoyl-[acp]. Reaction R04954.
8. trans-Hex-2-enoyl-[acp] <=> Hexanoyl-[acp]. Hexanoyl-[acp] + NAD+ <=> trans-Hex-2-enoyl-[acp] + NADH + H+ (R04955, EC 1.3.1.9). Catalysed by enoyl-[acyl-carrier protein] reductase / trans-2-enoyl-CoA reductase (NAD+): fabV.
9. Hexanoyl-[acp] + Malonyl-[acyl-carrier protein] <=> 3-Oxooctanoyl-[acp]. Hexanoyl-[acp] + Malonyl-[acyl-carrier protein] <=> 3-Oxooctanoyl-[acp] + CO2 + Acyl-carrier protein (R04957, EC 2.3.1.179). Catalysed by 3-oxoacyl-[acyl-carrier-protein] synthase II: fabF.
10. 3-Oxooctanoyl-[acp] <=> (3R)-3-Hydroxyoctanoyl-[acyl-carrier protein]. (3R)-3-Hydroxyoctanoyl-[acyl-carrier protein] + NADP+ <=> 3-Oxooctanoyl-[acp] + NADPH + H+ (R04536, EC 1.1.1.100). Catalysed by 3-oxoacyl-[acyl-carrier protein] reductase: fabG.
11. (3R)-3-Hydroxyoctanoyl-[acyl-carrier protein] <=> trans-Oct-2-enoyl-[acp]. Reaction R04537.
12. trans-Oct-2-enoyl-[acp] <=> Octanoyl-[acp]. Octanoyl-[acp] + NAD+ <=> trans-Oct-2-enoyl-[acp] + NADH + H+ (R04958, EC 1.3.1.9). Catalysed by enoyl-[acyl-carrier protein] reductase / trans-2-enoyl-CoA reductase (NAD+): fabV.
13. Octanoyl-[acp] + Malonyl-[acyl-carrier protein] <=> 3-Oxodecanoyl-[acp]. Octanoyl-[acp] + Malonyl-[acyl-carrier protein] <=> 3-Oxodecanoyl-[acp] + CO2 + Acyl-carrier protein (R04960, EC 2.3.1.179). Catalysed by 3-oxoacyl-[acyl-carrier-protein] synthase II: fabF.
14. 3-Oxodecanoyl-[acp] <=> (3R)-3-Hydroxydecanoyl-[acyl-carrier protein]. (3R)-3-Hydroxydecanoyl-[acyl-carrier protein] + NADP+ <=> 3-Oxodecanoyl-[acp] + NADPH (R04534, EC 1.1.1.100). Catalysed by 3-oxoacyl-[acyl-carrier protein] reductase: fabG.
15. (3R)-3-Hydroxydecanoyl-[acyl-carrier protein] <=> trans-Dec-2-enoyl-[acp]. Reaction R04535.
16. trans-Dec-2-enoyl-[acp] <=> Decanoyl-[acp]. Decanoyl-[acp] + NAD+ <=> trans-Dec-2-enoyl-[acp] + NADH + H+ (R04961, EC 1.3.1.9). Catalysed by enoyl-[acyl-carrier protein] reductase / trans-2-enoyl-CoA reductase (NAD+): fabV.
17. Decanoyl-[acp] + Malonyl-[acyl-carrier protein] <=> 3-Oxododecanoyl-[acp]. Decanoyl-[acp] + Malonyl-[acyl-carrier protein] <=> 3-Oxododecanoyl-[acp] + CO2 + Acyl-carrier protein (R04963, EC 2.3.1.179). Catalysed by 3-oxoacyl-[acyl-carrier-protein] synthase II: fabF.
18. 3-Oxododecanoyl-[acp] <=> (3R)-3-Hydroxydodecanoyl-[acyl-carrier protein]. (3R)-3-Hydroxydodecanoyl-[acyl-carrier protein] + NADP+ <=> 3-Oxododecanoyl-[acp] + NADPH + H+ (R04964, EC 1.1.1.100). Catalysed by 3-oxoacyl-[acyl-carrier protein] reductase: fabG.
19. (3R)-3-Hydroxydodecanoyl-[acyl-carrier protein] <=> trans-Dodec-2-enoyl-[acp]. Reaction R04965.
20. trans-Dodec-2-enoyl-[acp] <=> Dodecanoyl-[acyl-carrier protein]. Dodecanoyl-[acyl-carrier protein] + NAD+ <=> trans-Dodec-2-enoyl-[acp] + NADH + H+ (R04724, EC 1.3.1.9). Catalysed by enoyl-[acyl-carrier protein] reductase / trans-2-enoyl-CoA reductase (NAD+): fabV.
21. Dodecanoyl-[acyl-carrier protein] + Malonyl-[acyl-carrier protein] <=> 3-Oxotetradecanoyl-[acp]. Dodecanoyl-[acyl-carrier protein] + Malonyl-[acyl-carrier protein] <=> 3-Oxotetradecanoyl-[acp] + CO2 + Acyl-carrier protein (R04726, EC 2.3.1.179). Catalysed by 3-oxoacyl-[acyl-carrier-protein] synthase II: fabF.
22. 3-Oxotetradecanoyl-[acp] <=> (3R)-3-Hydroxytetradecanoyl-[acyl-carrier protein]. (3R)-3-Hydroxytetradecanoyl-[acyl-carrier protein] + NADP+ <=> 3-Oxotetradecanoyl-[acp] + NADPH + H+ (R04566, EC 1.1.1.100). Catalysed by 3-oxoacyl-[acyl-carrier protein] reductase: fabG.
23. (3R)-3-Hydroxytetradecanoyl-[acyl-carrier protein] <=> trans-Tetradec-2-enoyl-[acp]. Reaction R04568.
24. trans-Tetradec-2-enoyl-[acp] <=> Tetradecanoyl-[acp]. Tetradecanoyl-[acp] + NAD+ <=> trans-Tetradec-2-enoyl-[acp] + NADH + H+ (R04966, EC 1.3.1.9). Catalysed by enoyl-[acyl-carrier protein] reductase / trans-2-enoyl-CoA reductase (NAD+): fabV.
25. Tetradecanoyl-[acp] + Malonyl-[acyl-carrier protein] <=> 3-Oxohexadecanoyl-[acp]. Tetradecanoyl-[acp] + Malonyl-[acyl-carrier protein] <=> 3-Oxohexadecanoyl-[acp] + CO2 + Acyl-carrier protein (R04968, EC 2.3.1.179). Catalysed by 3-oxoacyl-[acyl-carrier-protein] synthase II: fabF.
26. 3-Oxohexadecanoyl-[acp] <=> (3R)-3-Hydroxypalmitoyl-[acyl-carrier protein]. (3R)-3-Hydroxypalmitoyl-[acyl-carrier protein] + NADP+ <=> 3-Oxohexadecanoyl-[acp] + NADPH + H+ (R04543, EC 1.1.1.100). Catalysed by 3-oxoacyl-[acyl-carrier protein] reductase: fabG.
27. (3R)-3-Hydroxypalmitoyl-[acyl-carrier protein] <=> trans-Hexadec-2-enoyl-[acp]. Reaction R04544.
28. trans-Hexadec-2-enoyl-[acp] <=> Hexadecanoyl-[acp]. Hexadecanoyl-[acp] + NAD+ <=> trans-Hexadec-2-enoyl-[acp] + NADH + H+ (R04969, EC 1.3.1.9). Catalysed by enoyl-[acyl-carrier protein] reductase / trans-2-enoyl-CoA reductase (NAD+): fabV.

Histidine biosynthesis, PRPP => histidine (module M00026, complete in this genome)
1. 5-Phospho-alpha-D-ribose 1-diphosphate <=> 1-(5-Phospho-D-ribosyl)-ATP. 1-(5-Phospho-D-ribosyl)-ATP + Diphosphate <=> ATP + 5-Phospho-alpha-D-ribose 1-diphosphate (R01071, EC 2.4.2.17). Catalysed by ATP phosphoribosyltransferase: hisG (AABD74_16055).
2. 1-(5-Phospho-D-ribosyl)-ATP <=> Phosphoribosyl-AMP. 1-(5-Phospho-D-ribosyl)-ATP + H2O <=> Phosphoribosyl-AMP + Diphosphate (R04035, EC 3.6.1.31). Catalysed by phosphoribosyl-AMP cyclohydrolase / phosphoribosyl-ATP pyrophosphohydrolase: hisIE (AABD74_16090).
3. Phosphoribosyl-AMP <=> 5-(5-Phospho-D-ribosylaminoformimino)-1-(5-phosphoribosyl)-imidazole-4-carboxamide. Phosphoribosyl-AMP + H2O <=> 5-(5-Phospho-D-ribosylaminoformimino)-1-(5-phosphoribosyl)-imidazole-4-carboxamide (R04037, EC 3.5.4.19). Catalysed by phosphoribosyl-AMP cyclohydrolase / phosphoribosyl-ATP pyrophosphohydrolase: hisIE.
4. 5-(5-Phospho-D-ribosylaminoformimino)-1-(5-phosphoribosyl)-imidazole-4-carboxamide <=> N-(5'-Phospho-D-1'-ribulosylformimino)-5-amino-1-(5''-phospho-D-ribosyl)-4-imidazolecarboxamide (R04640, EC 5.3.1.16). Catalysed by phosphoribosylformimino-5-aminoimidazole carboxamide ribotide isomerase: hisA (AABD74_16080).
5. N-(5'-Phospho-D-1'-ribulosylformimino)-5-amino-1-(5''-phospho-D-ribosyl)-4-imidazolecarboxamide <=> D-erythro-1-(Imidazol-4-yl)glycerol 3-phosphate. N-(5'-Phospho-D-1'-ribulosylformimino)-5-amino-1-(5''-phospho-D-ribosyl)-4-imidazolecarboxamide + L-Glutamine <=> D-erythro-1-(Imidazol-4-yl)glycerol 3-phosphate + 1-(5'-Phosphoribosyl)-5-amino-4-imidazolecarboxamide + L-Glutamate (R04558, EC 4.3.2.10). Catalysed by imidazole glycerol-phosphate synthase subunit HisF: hisF (AABD74_16085); imidazole glycerol-phosphate synthase subunit HisH: hisH (AABD74_16075).
6. D-erythro-1-(Imidazol-4-yl)glycerol 3-phosphate <=> 3-(Imidazol-4-yl)-2-oxopropyl phosphate. D-erythro-1-(Imidazol-4-yl)glycerol 3-phosphate <=> 3-(Imidazol-4-yl)-2-oxopropyl phosphate + H2O (R03457, EC 4.2.1.19). Catalysed by imidazoleglycerol-phosphate dehydratase / histidinol-phosphatase: hisB (AABD74_16070).
7. 3-(Imidazol-4-yl)-2-oxopropyl phosphate <=> L-Histidinol phosphate. L-Histidinol phosphate + 2-Oxoglutarate <=> 3-(Imidazol-4-yl)-2-oxopropyl phosphate + L-Glutamate (R03243, EC 2.6.1.9). Catalysed by histidinol-phosphate aminotransferase: hisC (AABD74_16065).
8. L-Histidinol phosphate <=> L-Histidinol. L-Histidinol phosphate + H2O <=> L-Histidinol + Orthophosphate (R03013, EC 3.1.3.15). Catalysed by imidazoleglycerol-phosphate dehydratase / histidinol-phosphatase: hisB.
9. L-Histidinol <=> L-Histidinal. L-Histidinol + NAD+ <=> L-Histidinal + NADH + H+ (R03012, EC 1.1.1.23). Catalysed by histidinol dehydrogenase: hisD (AABD74_16060).
10. L-Histidinal <=> L-Histidine. L-Histidinal + H2O + NAD+ <=> L-Histidine + NADH + H+ (R01163, EC 1.1.1.23). Catalysed by histidinol dehydrogenase: hisD.

Valine/isoleucine biosynthesis, pyruvate => valine / 2-oxobutanoate => isoleucine (module M00019, complete in this genome)
1. Pyruvate <=> (S)-2-Acetolactate. (S)-2-Acetolactate + CO2 <=> 2 Pyruvate (R00226, EC 2.2.1.6). Catalysed by acetolactate synthase I/II/III large subunit: ilvB (AABD74_16130); acetolactate synthase I/III small subunit: ilvN (AABD74_16135).
2. (S)-2-Acetolactate <=> 3-Hydroxy-3-methyl-2-oxobutanoic acid (R05071, EC 1.1.1.86). Catalysed by ketol-acid reductoisomerase: ilvC (AABD74_16140).
3. 3-Hydroxy-3-methyl-2-oxobutanoic acid => (R)-2,3-Dihydroxy-3-methylbutanoate. (R)-2,3-Dihydroxy-3-methylbutanoate + NADP+ <=> 3-Hydroxy-3-methyl-2-oxobutanoic acid + NADPH + H+ (R04440, EC 1.1.1.86). Catalysed by ketol-acid reductoisomerase: ilvC.
Alternative to steps 2-3: (S)-2-Acetolactate => (R)-2,3-Dihydroxy-3-methylbutanoate. (R)-2,3-Dihydroxy-3-methylbutanoate + NADP+ <=> (S)-2-Acetolactate + NADPH + H+ (R04439, EC 1.1.1.86). Catalysed by ketol-acid reductoisomerase: ilvC.
4. (R)-2,3-Dihydroxy-3-methylbutanoate <=> 3-Methyl-2-oxobutanoic acid. (R)-2,3-Dihydroxy-3-methylbutanoate <=> 3-Methyl-2-oxobutanoic acid + H2O (R04441, EC 4.2.1.9). Catalysed by dihydroxy-acid dehydratase: ilvD (AABD74_16125).
5. 3-Methyl-2-oxobutanoic acid <=> L-Valine. Reaction R01214.
6. New starting compound: 2-Oxobutanoate <=> (S)-2-Aceto-2-hydroxybutanoate. Pyruvate + 2-Oxobutanoate <=> (S)-2-Aceto-2-hydroxybutanoate + CO2 (R08648, EC 2.2.1.6). Catalysed by acetolactate synthase I/II/III large subunit: ilvB; acetolactate synthase I/III small subunit: ilvN.
7. (S)-2-Aceto-2-hydroxybutanoate <=> (R)-3-Hydroxy-3-methyl-2-oxopentanoate (R05069, EC 1.1.1.86). Catalysed by ketol-acid reductoisomerase: ilvC.
8. (R)-3-Hydroxy-3-methyl-2-oxopentanoate => (R)-2,3-Dihydroxy-3-methylpentanoate. (R)-2,3-Dihydroxy-3-methylpentanoate + NADP+ <=> (R)-3-Hydroxy-3-methyl-2-oxopentanoate + NADPH + H+ (R05068, EC 1.1.1.86). Catalysed by ketol-acid reductoisomerase: ilvC.
9. (R)-2,3-Dihydroxy-3-methylpentanoate <=> (S)-3-Methyl-2-oxopentanoic acid. (R)-2,3-Dihydroxy-3-methylpentanoate <=> (S)-3-Methyl-2-oxopentanoic acid + H2O (R05070, EC 4.2.1.9). Catalysed by dihydroxy-acid dehydratase: ilvD.
10. (S)-3-Methyl-2-oxopentanoic acid <=> L-Isoleucine. Reaction R02199.

Heme biosynthesis, plants and bacteria, glutamate => heme (module M00121, complete in this genome)
1. L-Glutamate <=> L-Glutamyl-tRNA(Glu). tRNA(Glu) + L-Glutamate + ATP <=> L-Glutamyl-tRNA(Glu) + Diphosphate + AMP (R05578, EC 6.1.1.17). Catalysed by glutamyl-tRNA synthetase: gltX (AABD74_04885).
2. L-Glutamyl-tRNA(Glu) <=> (S)-4-Amino-5-oxopentanoate. L-Glutamyl-tRNA(Glu) + NADPH + H+ <=> (S)-4-Amino-5-oxopentanoate + tRNA(Glu) + NADP+ (R04109, EC 1.2.1.70). Catalysed by glutamyl-tRNA reductase: hemA (AABD74_04525).
3. (S)-4-Amino-5-oxopentanoate <=> 5-Aminolevulinate. 5-Aminolevulinate <=> (S)-4-Amino-5-oxopentanoate (R02272, EC 5.4.3.8). Catalysed by glutamate-1-semialdehyde 2,1-aminomutase: hemL (AABD74_09825).
4. 5-Aminolevulinate <=> Porphobilinogen. 2 5-Aminolevulinate <=> Porphobilinogen + 2 H2O (R00036, EC 4.2.1.24). Catalysed by porphobilinogen synthase: hemB (AABD74_04585).
5. Porphobilinogen <=> Hydroxymethylbilane. 4 Porphobilinogen + H2O <=> Hydroxymethylbilane + 4 Ammonia (R00084, EC 2.5.1.61). Catalysed by hydroxymethylbilane synthase: hemC (AABD74_04530).
6. Hydroxymethylbilane <=> Uroporphyrinogen III. Reaction R03165.
7. Uroporphyrinogen III <=> Coproporphyrinogen III. Uroporphyrinogen III <=> Coproporphyrinogen III + 4 CO2 (R03197, EC 4.1.1.37). Catalysed by uroporphyrinogen decarboxylase: hemE (AABD74_04540).
8. Coproporphyrinogen III <=> Protoporphyrinogen IX. Coproporphyrinogen III + Oxygen <=> Protoporphyrinogen IX + 2 CO2 + 2 H2O (R03220, EC 1.3.3.3). Catalysed by coproporphyrinogen III oxidase: hemF (AABD74_04560). Alternatively: Coproporphyrinogen III + 2 S-Adenosyl-L-methionine <=> Protoporphyrinogen IX + 2 CO2 + 2 L-Methionine + 2 5'-Deoxyadenosine (R06895, EC 1.3.98.3). Catalysed by oxygen-independent coproporphyrinogen III oxidase: hemN (AABD74_12930), hemN (AABD74_15340).
9. Protoporphyrinogen IX <=> Protoporphyrin. Reaction R03222 or R09489 or R12605.
10. Protoporphyrin <=> Heme. Protoporphyrin + Fe2+ <=> Heme + 2 H+ (R00310, EC 4.98.1.1). Catalysed by protoporphyrin/coproporphyrin ferrochelatase: hemH (AABD74_04515).

De novo purine biosynthesis, PRPP + glutamine => IMP (module M00048, complete in this genome)
1. 5-Phospho-alpha-D-ribose 1-diphosphate + L-Glutamine <=> 5-Phosphoribosylamine. Reaction R01072.
2. 5-Phosphoribosylamine <=> 5'-Phosphoribosylglycinamide. ATP + 5-Phosphoribosylamine + Glycine <=> ADP + Orthophosphate + 5'-Phosphoribosylglycinamide (R04144, EC 6.3.4.13). Catalysed by phosphoribosylamine---glycine ligase: purD (AABD74_05050).
3. 5'-Phosphoribosylglycinamide <=> 5'-Phosphoribosyl-N-formylglycinamide. 10-Formyltetrahydrofolate + 5'-Phosphoribosylglycinamide <=> Tetrahydrofolate + 5'-Phosphoribosyl-N-formylglycinamide (R04325, EC 2.1.2.2). Catalysed by phosphoribosylglycinamide formyltransferase 1: purN (AABD74_05610).
4. 5'-Phosphoribosyl-N-formylglycinamide <=> 2-(Formamido)-N1-(5'-phosphoribosyl)acetamidine. ATP + 5'-Phosphoribosyl-N-formylglycinamide + L-Glutamine + H2O <=> ADP + Orthophosphate + 2-(Formamido)-N1-(5'-phosphoribosyl)acetamidine + L-Glutamate (R04463, EC 6.3.5.3). Catalysed by phosphoribosylformylglycinamidine synthase: purL (AABD74_20540).
5. 2-(Formamido)-N1-(5'-phosphoribosyl)acetamidine <=> Aminoimidazole ribotide. Reaction R04208.
6. Aminoimidazole ribotide <=> 5-Carboxyamino-1-(5-phospho-D-ribosyl)imidazole. Reaction R07404.
7. 5-Carboxyamino-1-(5-phospho-D-ribosyl)imidazole <=> 1-(5-Phospho-D-ribosyl)-5-amino-4-imidazolecarboxylate (R07405, EC 5.4.99.18). Catalysed by 5-(carboxyamino)imidazole ribonucleotide mutase: purE (AABD74_02145).
8. 1-(5-Phospho-D-ribosyl)-5-amino-4-imidazolecarboxylate <=> 1-(5'-Phosphoribosyl)-5-amino-4-(N-succinocarboxamide)-imidazole. Reaction R04591.
9. 1-(5'-Phosphoribosyl)-5-amino-4-(N-succinocarboxamide)-imidazole <=> 1-(5'-Phosphoribosyl)-5-amino-4-imidazolecarboxamide. 1-(5'-Phosphoribosyl)-5-amino-4-(N-succinocarboxamide)-imidazole <=> Fumarate + 1-(5'-Phosphoribosyl)-5-amino-4-imidazolecarboxamide (R04559, EC 4.3.2.2). Catalysed by adenylosuccinate lyase: purB (AABD74_21955).
10. 1-(5'-Phosphoribosyl)-5-amino-4-imidazolecarboxamide <=> 1-(5'-Phosphoribosyl)-5-formamido-4-imidazolecarboxamide. 10-Formyltetrahydrofolate + 1-(5'-Phosphoribosyl)-5-amino-4-imidazolecarboxamide <=> Tetrahydrofolate + 1-(5'-Phosphoribosyl)-5-formamido-4-imidazolecarboxamide (R04560, EC 2.1.2.3). Catalysed by phosphoribosylaminoimidazolecarboxamide formyltransferase / IMP cyclohydrolase: purH (AABD74_07095).
11. 1-(5'-Phosphoribosyl)-5-formamido-4-imidazolecarboxamide <=> IMP. IMP + H2O <=> 1-(5'-Phosphoribosyl)-5-formamido-4-imidazolecarboxamide (R01127, EC 3.5.4.10). Catalysed by phosphoribosylaminoimidazolecarboxamide formyltransferase / IMP cyclohydrolase: purH.

Tryptophan biosynthesis, chorismate => tryptophan (module M00023, complete in this genome)
1. Chorismate <=> Anthranilate. Chorismate + Ammonia <=> Anthranilate + Pyruvate + H2O (R00985, EC 4.1.3.27). Catalysed by anthranilate synthase component I: AABD74_21305; anthranilate synthase component II: AABD74_21315. Alternatively: Chorismate + L-Glutamine <=> Anthranilate + Pyruvate + L-Glutamate (R00986, EC 4.1.3.27). Catalysed by anthranilate synthase component I: AABD74_21305; anthranilate synthase component II: AABD74_21315.
2. Anthranilate <=> N-(5-Phospho-D-ribosyl)anthranilate. N-(5-Phospho-D-ribosyl)anthranilate + Diphosphate <=> Anthranilate + 5-Phospho-alpha-D-ribose 1-diphosphate (R01073, EC 2.4.2.18). Catalysed by anthranilate phosphoribosyltransferase: trpD (AABD74_21320).
3. N-(5-Phospho-D-ribosyl)anthranilate <=> 1-(2-Carboxyphenylamino)-1-deoxy-D-ribulose 5-phosphate (R03509, EC 5.3.1.24). Catalysed by phosphoribosylanthranilate isomerase: AABD74_21330.
4. 1-(2-Carboxyphenylamino)-1-deoxy-D-ribulose 5-phosphate <=> Indoleglycerol phosphate. 1-(2-Carboxyphenylamino)-1-deoxy-D-ribulose 5-phosphate <=> Indoleglycerol phosphate + CO2 + H2O (R03508, EC 4.1.1.48). Catalysed by indole-3-glycerol phosphate synthase: trpC (AABD74_21325).
5. Indoleglycerol phosphate <=> L-Tryptophan. L-Serine + Indoleglycerol phosphate <=> L-Tryptophan + D-Glyceraldehyde 3-phosphate + H2O (R02722, EC 4.2.1.20). Catalysed by tryptophan synthase alpha chain: trpA (AABD74_21350); tryptophan synthase beta chain: trpB (AABD74_21335).

Gluconeogenesis, oxaloacetate => fructose-6P (module M00003, complete in this genome)
1. Oxaloacetate <=> Phosphoenolpyruvate. ATP + Oxaloacetate <=> ADP + Phosphoenolpyruvate + CO2 (R00341, EC 4.1.1.49). Catalysed by phosphoenolpyruvate carboxykinase (ATP): pckA (AABD74_06620).
2. Phosphoenolpyruvate <=> 2-Phospho-D-glycerate. 2-Phospho-D-glycerate <=> Phosphoenolpyruvate + H2O (R00658, EC 4.2.1.11). Catalysed by enolase 1/2/3: eno (AABD74_01850).
3. 2-Phospho-D-glycerate <=> 3-Phospho-D-glycerate (R01518, EC 5.4.2.12). Catalysed by 2,3-bisphosphoglycerate-independent phosphoglycerate mutase: gpmI (AABD74_08620).
4. 3-Phospho-D-glycerate <=> 3-Phospho-D-glyceroyl phosphate. Reaction R01512.
5. 3-Phospho-D-glyceroyl phosphate <=> D-Glyceraldehyde 3-phosphate. Reaction R01061 or R01063.
6. D-Glyceraldehyde 3-phosphate <=> Glycerone phosphate (R01015, EC 5.3.1.1). Catalysed by triosephosphate isomerase (TIM): tpiA (AABD74_13515).
7. Glycerone phosphate + D-Glyceraldehyde 3-phosphate <=> D-Fructose 1,6-bisphosphate. D-Fructose 1,6-bisphosphate <=> Glycerone phosphate + D-Glyceraldehyde 3-phosphate (R01068, EC 4.1.2.13). Catalysed by fructose-bisphosphate aldolase, class II: fbaA (AABD74_07115).
8. D-Fructose 1,6-bisphosphate <=> D-Fructose 6-phosphate. D-Fructose 1,6-bisphosphate + H2O <=> D-Fructose 6-phosphate + Orthophosphate (R00762, EC 3.1.3.11). Catalysed by fructose-1,6-bisphosphatase I: fbp (AABD74_02690).

Citrate cycle, second carbon oxidation, 2-oxoglutarate => oxaloacetate (module M00011, complete in this genome)
1. 2-Oxoglutarate + Enzyme N6-(lipoyl)lysine => [Dihydrolipoyllysine-residue succinyltransferase] S-succinyldihydrolipoyllysine. Reaction R00621 then R03316 or R01700.
2. [Dihydrolipoyllysine-residue succinyltransferase] S-succinyldihydrolipoyllysine => Succinyl-CoA + Enzyme N6-(dihydrolipoyl)lysine. Succinyl-CoA + Enzyme N6-(dihydrolipoyl)lysine <=> CoA + [Dihydrolipoyllysine-residue succinyltransferase] S-succinyldihydrolipoyllysine (R02570, EC 2.3.1.61). Catalysed by 2-oxoglutarate dehydrogenase E2 component (dihydrolipoamide succinyltransferase): odhB (AABD74_06090), AABD74_21825.
3. Enzyme N6-(dihydrolipoyl)lysine <=> Enzyme N6-(lipoyl)lysine. Enzyme N6-(dihydrolipoyl)lysine + NAD+ <=> Enzyme N6-(lipoyl)lysine + NADH + H+ (R07618, EC 1.8.1.4). Catalysed by dihydrolipoyl dehydrogenase: lpdA (AABD74_11035), lpdA (AABD74_20295).
4. Succinyl-CoA <=> Succinate. ATP + Succinate + CoA <=> ADP + Orthophosphate + Succinyl-CoA (R00405, EC 6.2.1.5). Catalysed by succinyl-CoA synthetase alpha subunit: sucD (AABD74_15960); succinyl-CoA synthetase beta subunit: sucC (AABD74_11170).
5. Succinate <=> Fumarate. Quinone + Succinate <=> Hydroquinone + Fumarate (R02164, EC 1.3.5.1). Catalysed by succinate dehydrogenase cytochrome b subunit: AABD74_03300.
6. Fumarate <=> (S)-Malate. (S)-Malate <=> Fumarate + H2O (R01082, EC 4.2.1.2). Catalysed by fumarate hydratase, class II: fumC (AABD74_20805).
7. (S)-Malate <=> Oxaloacetate. (S)-Malate + NAD+ <=> Oxaloacetate + NADH + H+ (R00342, EC 1.1.1.37). Catalysed by malate dehydrogenase: mdh (AABD74_11595).

Pentose phosphate pathway, oxidative phase, glucose-6P => ribulose-5P (module M00006, complete in this genome)
1. beta-D-Glucose 6-phosphate <=> D-Glucono-1,5-lactone 6-phosphate. beta-D-Glucose 6-phosphate + NADP+ <=> D-Glucono-1,5-lactone 6-phosphate + NADPH + H+ (R02736, EC 1.1.1.363, 1.1.1.49). Catalysed by glucose-6-phosphate 1-dehydrogenase: zwf (AABD74_20930). Alternatively: beta-D-Glucose 6-phosphate + NAD+ <=> D-Glucono-1,5-lactone 6-phosphate + NADH + H+ (R10907, EC 1.1.1.363). Catalysed by glucose-6-phosphate 1-dehydrogenase: zwf.
2. D-Glucono-1,5-lactone 6-phosphate <=> 6-Phospho-D-gluconate. D-Glucono-1,5-lactone 6-phosphate + H2O <=> 6-Phospho-D-gluconate (R02035, EC 3.1.1.31). Catalysed by 6-phosphogluconolactonase: pgl (AABD74_20935); 6-phosphogluconolactonase: AABD74_20420.
3. 6-Phospho-D-gluconate <=> D-Ribulose 5-phosphate. 6-Phospho-D-gluconate + NADP+ <=> D-Ribulose 5-phosphate + CO2 + NADPH + H+ (R01528, EC 1.1.1.44). Catalysed by 6-phosphogluconate dehydrogenase: gndA (AABD74_20925). Alternatively: 6-Phospho-D-gluconate + NAD+ <=> D-Ribulose 5-phosphate + CO2 + NADH + H+ (R10221, EC 1.1.1.343). Catalysed by 6-phosphogluconate dehydrogenase: gndA.

NAD biosynthesis, aspartate => quinolinate => NAD (module M00115, complete in this genome)
1. L-Aspartate <=> Iminoaspartate. L-Aspartate + Oxygen <=> Iminoaspartate + Hydrogen peroxide (R00481, EC 1.4.3.16). Catalysed by L-aspartate oxidase: nadB (AABD74_15275).
2. Iminoaspartate <=> Quinolinate. Quinolinate + 2 H2O + Orthophosphate <=> Iminoaspartate + Glycerone phosphate (R04292, EC 2.5.1.72). Catalysed by quinolinate synthase: nadA (AABD74_15350).
3. Quinolinate <=> Nicotinate D-ribonucleotide. Nicotinate D-ribonucleotide + Diphosphate + CO2 <=> Quinolinate + 5-Phospho-alpha-D-ribose 1-diphosphate (R03348, EC 2.4.2.19). Catalysed by nicotinate-nucleotide pyrophosphorylase (carboxylating): nadC (AABD74_13585).
4. Nicotinate D-ribonucleotide <=> Deamino-NAD+. ATP + Nicotinate D-ribonucleotide <=> Diphosphate + Deamino-NAD+ (R03005, EC 2.7.7.18). Catalysed by nicotinate-nucleotide adenylyltransferase: nadD (AABD74_03620).
5. Deamino-NAD+ <=> NAD+. ATP + Deamino-NAD+ + Ammonia <=> AMP + Diphosphate + NAD+ (R00189, EC 6.3.1.5). Catalysed by NAD+ synthase: nadE (AABD74_08760).

Lysine biosynthesis, DAP aminotransferase pathway, aspartate => lysine (module M00527, complete in this genome)
1. L-Aspartate <=> 4-Phospho-L-aspartate. Reaction R00480.
2. 4-Phospho-L-aspartate <=> L-Aspartate 4-semialdehyde. Reaction R02291.
3. L-Aspartate 4-semialdehyde <=> (2S,4S)-4-Hydroxy-2,3,4,5-tetrahydrodipicolinate. L-Aspartate 4-semialdehyde + Pyruvate <=> (2S,4S)-4-Hydroxy-2,3,4,5-tetrahydrodipicolinate + H2O (R10147, EC 4.3.3.7). Catalysed by 4-hydroxy-tetrahydrodipicolinate synthase: dapA (AABD74_13685).
4. (2S,4S)-4-Hydroxy-2,3,4,5-tetrahydrodipicolinate <=> 2,3,4,5-Tetrahydrodipicolinate. Reaction R04198 or R04199.
5. 2,3,4,5-Tetrahydrodipicolinate <=> LL-2,6-Diaminoheptanedioate. LL-2,6-Diaminoheptanedioate + 2-Oxoglutarate <=> 2,3,4,5-Tetrahydrodipicolinate + L-Glutamate + H2O (R07613, EC 2.6.1.83). Catalysed by LL-diaminopimelate aminotransferase: AABD74_02605.
6. LL-2,6-Diaminoheptanedioate <=> meso-2,6-Diaminoheptanedioate (R02735, EC 5.1.1.7). Catalysed by diaminopimelate epimerase: dapF (AABD74_00080).
7. meso-2,6-Diaminoheptanedioate <=> L-Lysine. meso-2,6-Diaminoheptanedioate <=> L-Lysine + CO2 (R00451, EC 4.1.1.20). Catalysed by diaminopimelate decarboxylase: lysA (AABD74_11155).

Methionine degradation (module M00035, complete in this genome)
1. L-Methionine <=> S-Adenosyl-L-methionine. Orthophosphate + Diphosphate + S-Adenosyl-L-methionine <=> ATP + L-Methionine + H2O (R00177, EC 2.5.1.6). Catalysed by S-adenosylmethionine synthetase: metK (AABD74_07225).
2. S-Adenosyl-L-methionine <=> S-Adenosyl-L-homocysteine. S-Adenosyl-L-methionine + DNA cytosine <=> S-Adenosyl-L-homocysteine + 5-Methylcytosine in DNA (R04858, EC 2.1.1.37). Catalysed by DNA (cytosine-5)-methyltransferase 1: dcm (AABD74_18390).
3. S-Adenosyl-L-homocysteine <=> L-Homocysteine. S-Adenosyl-L-homocysteine + H2O <=> Adenosine + L-Homocysteine (R00192, EC 3.13.2.1). Catalysed by adenosylhomocysteinase: ahcY (AABD74_07695).
4. L-Serine + L-Homocysteine <=> L-Cystathionine. L-Serine + L-Homocysteine <=> L-Cystathionine + H2O (R01290, EC 4.2.1.22). Catalysed by cystathionine beta-synthase: AABD74_12985.

Glycine cleavage system (module M00621, complete in this genome)
1. Glycine + Lipoylprotein <=> [Protein]-S8-aminomethyldihydrolipoyllysine + CO2 (R03425, EC 1.4.4.2). Catalysed by glycine cleavage system P protein (glycine dehydrogenase): gcvP (AABD74_02260).
2. [Protein]-S8-aminomethyldihydrolipoyllysine + Tetrahydrofolate <=> Dihydrolipoylprotein + 5,10-Methylenetetrahydrofolate + Ammonia (R04125, EC 2.1.2.10). Catalysed by glycine cleavage system T protein (aminomethyltransferase): gcvT (AABD74_13010).
3. Dihydrolipoylprotein <=> Lipoylprotein. Dihydrolipoylprotein + NAD+ <=> Lipoylprotein + NADH + H+ (R03815, EC 1.8.1.4). Catalysed by dihydrolipoyl dehydrogenase: lpdA.
4. From the substrate of step 2: Glycine + Tetrahydrofolate <=> Ammonia + 5,10-Methylenetetrahydrofolate. Glycine + Tetrahydrofolate + NAD+ <=> 5,10-Methylenetetrahydrofolate + Ammonia + CO2 + NADH + H+ (R01221, EC 1.4.1.27). Catalysed by glycine cleavage system P protein (glycine dehydrogenase): gcvP; dihydrolipoyl dehydrogenase: lpdA; glycine cleavage system T protein (aminomethyltransferase): gcvT; glycine cleavage system H protein: gcvH (AABD74_08080).

Leucine biosynthesis, 2-oxoisovalerate => 2-oxoisocaproate (module M00432, complete in this genome)
1. 3-Methyl-2-oxobutanoic acid + Acetyl-CoA <=> alpha-Isopropylmalate. alpha-Isopropylmalate + CoA <=> Acetyl-CoA + 3-Methyl-2-oxobutanoic acid + H2O (R01213, EC 2.3.3.13). Catalysed by 2-isopropylmalate synthase: AABD74_16115.
2. alpha-Isopropylmalate => (2R,3S)-3-Isopropylmalate. alpha-Isopropylmalate <=> 2-Isopropylmaleate + H2O (R03968, EC 4.2.1.33). Catalysed by 3-isopropylmalate/(R)-2-methylmalate dehydratase large subunit: leuC (AABD74_06360); 3-isopropylmalate/(R)-2-methylmalate dehydratase small subunit: leuD (AABD74_06355). Then: (2R,3S)-3-Isopropylmalate <=> 2-Isopropylmaleate + H2O (R04001, EC 4.2.1.33). Catalysed by 3-isopropylmalate/(R)-2-methylmalate dehydratase large subunit: leuC; 3-isopropylmalate/(R)-2-methylmalate dehydratase small subunit: leuD.
3. (2R,3S)-3-Isopropylmalate <=> 4-Methyl-2-oxopentanoate. (2R,3S)-3-Isopropylmalate + NAD+ <=> (2S)-2-Isopropyl-3-oxosuccinate + NADH + H+ (R04426, EC 1.1.1.85). Catalysed by 3-isopropylmalate dehydrogenase: leuB (AABD74_06345), leuB (AABD74_16120). Then: 4-Methyl-2-oxopentanoate + CO2 <=> (2S)-2-Isopropyl-3-oxosuccinate (R01652). Non-enzymatic.

Lipoic acid biosynthesis, plants and bacteria, octanoyl-ACP => dihydrolipoyl-E2/H (module M00881, complete in this genome)
1. Octanoyl-[acp] <=> [Lipoyl-carrier protein E2]-N6-octanoyl-L-lysine. Octanoyl-[acp] + Lipoyl-carrier protein E2 <=> [Lipoyl-carrier protein E2]-N6-octanoyl-L-lysine + Acyl-carrier protein (R12427, EC 2.3.1.181). Catalysed by lipoyl(octanoyl) transferase: lipB (AABD74_09865).
2. [Lipoyl-carrier protein E2]-N6-octanoyl-L-lysine <=> Enzyme N6-(dihydrolipoyl)lysine. [Lipoyl-carrier protein E2]-N6-octanoyl-L-lysine + [Fe-S] cluster scaffold protein carrying a [4Fe-4S]2+ cluster + 2 S-Adenosyl-L-methionine + 2 Reduced [2Fe-2S] ferredoxin + 8 H+ <=> Enzyme N6-(dihydrolipoyl)lysine + [Fe-S] cluster scaffold protein + 2 Hydrogen sulfide + 4 Fe2+ + 2 L-Methionine + 2 5'-Deoxyadenosine + 2 Oxidized [2Fe-2S] ferredoxin (R12423, EC 2.8.1.8). Catalysed by lipoyl synthase: lipA (AABD74_01200).
3. From the substrate of step 1: Octanoyl-[acp] <=> [Glycine cleavage system H]-N6-octanoyl-L-lysine. Octanoyl-[acp] + Glycine cleavage system H <=> [Glycine cleavage system H]-N6-octanoyl-L-lysine + Acyl-carrier protein (R12428, EC 2.3.1.181). Catalysed by lipoyl(octanoyl) transferase: lipB.
4. [Glycine cleavage system H]-N6-octanoyl-L-lysine <=> Dihydrolipoylprotein. [Glycine cleavage system H]-N6-octanoyl-L-lysine + [Fe-S] cluster scaffold protein carrying a [4Fe-4S]2+ cluster + 2 S-Adenosyl-L-methionine + 2 Reduced [2Fe-2S] ferredoxin + 8 H+ <=> Dihydrolipoylprotein + [Fe-S] cluster scaffold protein + 2 Hydrogen sulfide + 4 Fe2+ + 2 L-Methionine + 2 5'-Deoxyadenosine + 2 Oxidized [2Fe-2S] ferredoxin (R12424, EC 2.8.1.8). Catalysed by lipoyl synthase: lipA.

C10-C20 isoprenoid biosynthesis, bacteria (module M00364, complete in this genome)
1. Dimethylallyl diphosphate + Isopentenyl diphosphate <=> Geranyl diphosphate. Dimethylallyl diphosphate + Isopentenyl diphosphate <=> Diphosphate + Geranyl diphosphate (R01658, EC 2.5.1.1). Catalysed by geranylgeranyl diphosphate synthase, type II: AABD74_09215.
2. Geranyl diphosphate + Isopentenyl diphosphate <=> trans,trans-Farnesyl diphosphate. Geranyl diphosphate + Isopentenyl diphosphate <=> Diphosphate + trans,trans-Farnesyl diphosphate (R02003, EC 2.5.1.10). Catalysed by geranylgeranyl diphosphate synthase, type II: AABD74_09215.
3. trans,trans-Farnesyl diphosphate + Isopentenyl diphosphate <=> Geranylgeranyl diphosphate. trans,trans-Farnesyl diphosphate + Isopentenyl diphosphate <=> Diphosphate + Geranylgeranyl diphosphate (R02061, EC 2.5.1.29). Catalysed by geranylgeranyl diphosphate synthase, type II: AABD74_09215.

Glyoxylate cycle (module M00012, complete in this genome)
1. Acetyl-CoA + Oxaloacetate <=> Citrate. Reaction R00351.
2. Citrate <=> cis-Aconitate. Reaction R01325.
